Pathway: Pantothenate and CoA biosynthesis - Bacillus sp. BS34A
KEGG pathway bacl00770
Organism: Bacillus sp. BS34A (Prokaryotes > Bacteria > Bacilli > Bacillus)
Derived from the reference map by orthology, which does not show that the pathway is active here.
Class: Metabolism > Metabolism of cofactors and vitamins

[Pantothenate biosynthesis, valine/L-aspartate => pantothenate (module M00119, complete in this genome)]
(1) L-Valine <=> 3-Methyl-2-oxobutanoic acid. L-Valine + 2-Oxoglutarate <=> 3-Methyl-2-oxobutanoic acid + L-Glutamate (R01214, EC 2.6.1.42). Catalysed by branched-chain amino acid aminotransferase: ywaA (BS34A_41760), ybgE (BS34A_02930).
(2) 3-Methyl-2-oxobutanoic acid => 2-Dehydropantoate. 5,10-Methylenetetrahydrofolate + 3-Methyl-2-oxobutanoic acid + H2O <=> Tetrahydrofolate + 2-Dehydropantoate (R01226, EC 2.1.2.11). Catalysed by 3-methyl-2-oxobutanoate hydroxymethyltransferase: panB (BS34A_24710).
(3) 2-Dehydropantoate <=> (R)-Pantoate. (R)-Pantoate + NADP+ <=> 2-Dehydropantoate + NADPH + H+ (R02472, EC 1.1.1.169). Catalysed by 2-dehydropantoate 2-reductase: ylbQ (BS34A_16730), ykpB (BS34A_16030).
(4) New starting compound: L-Aspartate => beta-Alanine. L-Aspartate <=> beta-Alanine + CO2 (R00489, EC 4.1.1.11). Catalysed by aspartate 1-decarboxylase: panD (BS34A_24690).
(5) (R)-Pantoate + beta-Alanine => Pantothenate. ATP + (R)-Pantoate + beta-Alanine <=> AMP + Diphosphate + Pantothenate (R02473, EC 6.3.2.1). Catalysed by pantoate--beta-alanine ligase: panC (BS34A_24700).

[Coenzyme A biosynthesis, pantothenate => CoA (module M00120, complete in this genome)]
(1) Pantothenate => D-4'-Phosphopantothenate. ATP + Pantothenate <=> ADP + D-4'-Phosphopantothenate (R03018, EC 2.7.1.33). Catalysed by type I pantothenate kinase: coaA (BS34A_26100); type III pantothenate kinase: coaX (BS34A_00890).
(2) D-4'-Phosphopantothenate => (R)-4'-Phosphopantothenoyl-L-cysteine. CTP + D-4'-Phosphopantothenate + L-Cysteine <=> CMP + Diphosphate + (R)-4'-Phosphopantothenoyl-L-cysteine (R04231, EC 6.3.2.5). Catalysed by phosphopantothenoylcysteine decarboxylase / phosphopantothenate---cysteine ligase: coaBC (BS34A_17390).
(3) (R)-4'-Phosphopantothenoyl-L-cysteine => Pantetheine 4'-phosphate. (R)-4'-Phosphopantothenoyl-L-cysteine <=> Pantetheine 4'-phosphate + CO2 (R03269, EC 4.1.1.36). Catalysed by phosphopantothenoylcysteine decarboxylase / phosphopantothenate---cysteine ligase: coaBC.
(4) Pantetheine 4'-phosphate <=> Dephospho-CoA. ATP + Pantetheine 4'-phosphate <=> Diphosphate + Dephospho-CoA (R03035, EC 2.7.7.3). Catalysed by pantetheine-phosphate adenylyltransferase: coaD (BS34A_16630).
(5) Dephospho-CoA => CoA. ATP + Dephospho-CoA <=> ADP + CoA (R00130, EC 2.7.1.24). Catalysed by dephospho-CoA kinase: coaE (BS34A_31690).

[Further reactions]
  3-Aminopropanal => beta-Alanine. 3-Aminopropanal + NAD+ + H2O <=> beta-Alanine + NADH + H+ (R00904, EC 1.2.1.3). Catalysed by aldehyde dehydrogenase (NAD+): ywdH (BS34A_41140), aldX (BS34A_43120), aldY (BS34A_42040), dhaS (BS34A_21420).
  CoA + Apo-[acyl-carrier protein] => Acyl-carrier protein + Adenosine 3',5'-bisphosphate. CoA + Apo-[acyl-carrier protein] <=> Adenosine 3',5'-bisphosphate + Acyl-carrier protein (R01625, EC 2.7.8.7, 2.7.8.-). Catalysed by holo-[acyl-carrier protein] synthase: acpS (BS34A_05260); 4'-phosphopantetheinyl transferase: sfp (BS34A_04130).
  Pyruvate => (S)-2-Acetolactate. (S)-2-Acetolactate + CO2 <=> 2 Pyruvate (R00226, EC 2.2.1.6). Catalysed by acetolactate synthase I/II/III large subunit: alsS (BS34A_39140), ilvB (BS34A_30880); acetolactate synthase I/III small subunit: ilvH (BS34A_30870).
  (S)-2-Acetolactate => (R)-2,3-Dihydroxy-3-methylbutanoate. (R)-2,3-Dihydroxy-3-methylbutanoate + NADP+ <=> (S)-2-Acetolactate + NADPH + H+ (R04439, EC 1.1.1.86). Catalysed by ketol-acid reductoisomerase: ilvC (BS34A_30860).
  (R)-2,3-Dihydroxy-3-methylbutanoate => 3-Methyl-2-oxobutanoic acid. (R)-2,3-Dihydroxy-3-methylbutanoate <=> 3-Methyl-2-oxobutanoic acid + H2O (R04441, EC 4.2.1.9). Catalysed by dihydroxy-acid dehydratase: ilvD (BS34A_24110).
  Pantetheine => Pantetheine 4'-phosphate. ATP + Pantetheine <=> ADP + Pantetheine 4'-phosphate (R02971, EC 2.7.1.33). Catalysed by type I pantothenate kinase: coaA; type III pantothenate kinase: coaX.
  N-((R)-Pantothenoyl)-L-cysteine => (R)-4'-Phosphopantothenoyl-L-cysteine. ATP + N-((R)-Pantothenoyl)-L-cysteine <=> ADP + (R)-4'-Phosphopantothenoyl-L-cysteine (R04391, EC 2.7.1.33). Catalysed by type I pantothenate kinase: coaA; type III pantothenate kinase: coaX.

[Modules complete in this genome]
  Valine/isoleucine biosynthesis, pyruvate => valine / 2-oxobutanoate => isoleucine (M00019)
  Pantothenate biosynthesis, valine/L-aspartate => pantothenate (M00119)
  Coenzyme A biosynthesis, pantothenate => CoA (M00120)
